One subsystem of AGORA2 Streptococcus pneumoniae GA56113, a genome-scale metabolic model of Streptococcus pneumoniae GA56113, version 2.01: 11 reactions and 10 genes.

- N6-(1,2-Dicarboxyethyl)-AMP ⇌ AMP + Fumarate in the cytosol. adenylsuccinate lyase (EC 4.3.2.2), encoded by CN22_RS03890. Rhea 16856; KEGG R01083; MetaNetX MNXR95493.
- (S)-2-[5-Amino-1-(5-phospho-D-ribosyl)imidazole-4-carboxamido]succinate ⇌ 5-Amino-1-(5-Phospho-D-ribosyl)imidazole-4-carboxamide + Fumarate in the cytosol. adenylosuccinate lyase (EC 4.3.2.2), encoded by CN22_RS03890. MetaNetX MNXR95494.
- 10-Formyltetrahydrofolate + 5-Amino-1-(5-Phospho-D-ribosyl)imidazole-4-carboxamide ⇌ 5-Formamido-1-(5-phospho-D-ribosyl)imidazole-4-carboxamide + 5,6,7,8-Tetrahydrofolate in the cytosol. Phosphoribosylaminoimidazolecarboxamide Formyltransferase (EC 2.1.2.3), encoded by 1105116.3.50_12.peg. Rhea 22195; KEGG R04560; MetaNetX MNXR95639.
- H2O + IMP ⇌ 5-Formamido-1-(5-phospho-D-ribosyl)imidazole-4-carboxamide in the cytosol. IMP Cyclohydrolase (EC 2.1.2.3, 3.5.4.10), encoded by 1105116.3.50_12.peg. Rhea 18448; KEGG R01127; MetaNetX MNXR100783.
- L-glutamine + H2O + 5-Phospho-alpha-D-ribose 1-diphosphate → L-glutamate + Diphosphate + 5-Phospho-beta-D-ribosylamine in the cytosol. Glutamine Phosphoribosyldiphosphate Amidotransferase (EC 2.4.2.14), encoded by 1105116.3.46.peg. Rhea 14908; KEGG R01072; MetaNetX MNXR100287.
- ATP + Glycine + 5-Phospho-beta-D-ribosylamine → ADP + N1-(5-Phospho-D-ribosyl)glycinamide + H+ + phosphate in the cytosol. phosphoribosylglycinamide synthetase (EC 6.3.4.13), encoded by 1105116.3.51.peg. MetaNetX MNXR69784.
- 10-Formyltetrahydrofolate + N1-(5-Phospho-D-ribosyl)glycinamide → N2-Formyl-N1-(5-phospho-D-ribosyl)glycinamide + H+ + 5,6,7,8-Tetrahydrofolate in the cytosol. phosphoribosylglycinamide formyltransferase, irreversible (EC 2.1.2.2), encoded by 1105116.3.48_3.peg. MetaNetX MNXR2551.
- ATP + N2-Formyl-N1-(5-phospho-D-ribosyl)glycinamide + L-glutamine + H2O → ADP + 2-(Formamido)-N1-(5-phospho-D-ribosyl)acetamidine + L-glutamate + H+ + phosphate in the cytosol. Phosphoribosylformylglycinamidine Synthase (EC 6.3.5.3), encoded by 1105116.3.45_5_6.peg or 1105116.3.45_5_6.peg. MetaNetX MNXR103165.
- ATP + 2-(Formamido)-N1-(5-phospho-D-ribosyl)acetamidine → ADP + 5-amino-1-(5-phospho-D-ribosyl)imidazole + 2 H+ + phosphate in the cytosol. phosphoribosylaminoimidazole synthase (EC 6.3.3.1), encoded by 1105116.3.47_8.peg. MetaNetX MNXR103157.
- 5-amino-1-(5-phospho-D-ribosyl)imidazole + ATP + Bicarbonate → 5-amino-1-(5-phospho-D-ribosyl)imidazole-4-carboxylate + ADP + H+ + phosphate in the cytosol. Phosphoribosylaminoimidazole carboxylase (EC 4.1.1.21), encoded by 1105116.3.53_22.peg or 1105116.3.54_9.peg. MetaNetX MNXR79878.
- 5-amino-1-(5-phospho-D-ribosyl)imidazole-4-carboxylate + L-aspartate + ATP → (S)-2-[5-Amino-1-(5-phospho-D-ribosyl)imidazole-4-carboxamido]succinate + ADP + H+ + phosphate in the cytosol. phosphoribosylaminoimidazolesuccinocarboxamide synthase (EC 6.3.2.6), encoded by 1105116.3.44_10.peg. MetaNetX MNXR103158.

Subsystem: Purine synthesis